methylglyoxal degradation V in an organism or community that the file does not name
Subsystem of Andres (Talon-Jost/SynCom), a genome-scale metabolic model of an organism or community that the file does not name. It holds 3 reactions and 20 genes.

1. Pyruvaldehyde:NAD+ oxidoreductase (rxn00149_c0), EC 1.2.1.22
   H2O + NAD + 2-Oxopropanal => 2 H+ + Pyruvate + NADH  (cytosol)
   Genes: gnl_DSMZ_unitig_0_quiver_consensus_1266850_1265372 or gnl_DSMZ_unitig_0_quiver_consensus_1271608_1270211 or gnl_DSMZ_unitig_0_quiver_consensus_2336076_2337554 or gnl_DSMZ_unitig_0_quiver_consensus_240730_242166 or gnl_DSMZ_unitig_0_quiver_consensus_2675802_2677316 or gnl_DSMZ_unitig_0_quiver_consensus_3129301_3130752 or gnl_DSMZ_unitig_0_quiver_consensus_3474543_3475964 or gnl_DSMZ_unitig_0_quiver_consensus_3929091_3930542 or gnl_DSMZ_unitig_0_quiver_consensus_398703_397282 or gnl_DSMZ_unitig_0_quiver_consensus_4062040_4060589 or gnl_DSMZ_unitig_0_quiver_consensus_4098407_4096932 or gnl_DSMZ_unitig_0_quiver_consensus_4192404_4190944 or gnl_DSMZ_unitig_0_quiver_consensus_4339104_4340543 or gnl_DSMZ_unitig_0_quiver_consensus_4456473_4457885 or gnl_DSMZ_unitig_0_quiver_consensus_5575893_5574460 or gnl_DSMZ_unitig_0_quiver_consensus_5932829_5931387 or gnl_DSMZ_unitig_0_quiver_consensus_6231957_6233459 or gnl_DSMZ_unitig_0_quiver_consensus_6529508_6530965 or gnl_DSMZ_unitig_0_quiver_consensus_6859512_6858040

2. (S)-lactaldehyde:NAD+ oxidoreductase (rxn01053_c0), EC 1.2.1.21
   H2O + NAD + L-Lactaldehyde => 2 H+ + NADH + L-Lactate  (cytosol)
   Genes: gnl_DSMZ_unitig_0_quiver_consensus_1266850_1265372 or gnl_DSMZ_unitig_0_quiver_consensus_1271608_1270211 or gnl_DSMZ_unitig_0_quiver_consensus_2336076_2337554 or gnl_DSMZ_unitig_0_quiver_consensus_240730_242166 or gnl_DSMZ_unitig_0_quiver_consensus_2675802_2677316 or gnl_DSMZ_unitig_0_quiver_consensus_3129301_3130752 or gnl_DSMZ_unitig_0_quiver_consensus_3474543_3475964 or gnl_DSMZ_unitig_0_quiver_consensus_3929091_3930542 or gnl_DSMZ_unitig_0_quiver_consensus_398703_397282 or gnl_DSMZ_unitig_0_quiver_consensus_4062040_4060589 or gnl_DSMZ_unitig_0_quiver_consensus_4098407_4096932 or gnl_DSMZ_unitig_0_quiver_consensus_4192404_4190944 or gnl_DSMZ_unitig_0_quiver_consensus_4339104_4340543 or gnl_DSMZ_unitig_0_quiver_consensus_4456473_4457885 or gnl_DSMZ_unitig_0_quiver_consensus_5575893_5574460 or gnl_DSMZ_unitig_0_quiver_consensus_5932829_5931387 or gnl_DSMZ_unitig_0_quiver_consensus_6231957_6233459 or gnl_DSMZ_unitig_0_quiver_consensus_6529508_6530965 or gnl_DSMZ_unitig_0_quiver_consensus_6859512_6858040

3. (S)-Lactate:ferricytochrome-c 2-oxidoreductase (rxn00145_c0), EC 1.1.2.3
   2 Cytochrome c3+ + L-Lactate => 2 H+ + Pyruvate + 2 Cytochrome c2+  (cytosol)
   Genes: gnl_DSMZ_unitig_0_quiver_consensus_4054990_4056117